One subsystem of blankName (saracardoso/Metabolic_Models), a genome-scale metabolic model of Homo sapiens: 62 reactions and 8 genes.

1. MAR00154, EC 3.1.2.2
   H2O + propanoyl-CoA => CoA + H+ + propanoate  (cytosol)
   Genes: ACOT7 or ACOT2 or ACOT9 or BAAT or ACOT4 or ACOT1 or ACOT6
   Evidence: PMID 11013297, 11013297

2. MAR00189, EC 3.1.2.2
   H2O + lauroyl-CoA => CoA + H+ + lauric acid  (cytosol)
   Genes: ACOT7 or ACOT2 or BAAT or ACOT4 or ACOT1 or ACOT6

3. MAR00193, EC 3.1.2.2
   H2O + tridecanoyl-CoA => CoA + H+ + tridecylic acid  (cytosol)
   Genes: ACOT7 or ACOT2 or BAAT or ACOT4 or ACOT1 or ACOT6

4. MAR00197, EC 3.1.2.2
   H2O + myristoyl-CoA => CoA + H+ + myristic acid  (cytosol)
   Genes: ACOT7 or ACOT2 or BAAT or ACOT4 or ACOT1 or ACOT6

5. MAR00201, EC 3.1.2.2
   (9E)-tetradecenoyl-CoA + H2O => (9E)-tetradecenoic acid + CoA + H+  (cytosol)
   Genes: ACOT7 or ACOT2 or BAAT or ACOT4 or ACOT1 or ACOT6

6. MAR00206, EC 3.1.2.2
   (7Z)-tetradecenoyl-CoA + H2O => (7Z)-tetradecenoic acid + CoA + H+  (cytosol)
   Genes: ACOT7 or ACOT2 or BAAT or ACOT4 or ACOT1 or ACOT6

7. MAR00210, EC 3.1.2.2
   5-tetradecenoyl-CoA + H2O => CoA + H+ + physeteric acid  (cytosol)
   Genes: ACOT7 or ACOT2 or BAAT or ACOT4 or ACOT1 or ACOT6

8. MAR00214, EC 3.1.2.2
   H2O + pentadecanoyl-CoA => CoA + H+ + pentadecylic acid  (cytosol)
   Genes: ACOT7 or ACOT2 or BAAT or ACOT4 or ACOT1 or ACOT6

9. MAR00223, EC 3.1.2.2
   H2O + palmitoyl-CoA => CoA + H+ + palmitate  (cytosol)
   Genes: ACOT7 or ACOT2 or BAAT or ACOT4 or ACOT1 or ACOT6

10. MAR00230, EC 3.1.2.2
   H2O + palmitoleoyl-CoA => CoA + H+ + palmitolate  (cytosol)
   Genes: ACOT7 or ACOT2 or BAAT or ACOT4 or ACOT1 or ACOT6

11. MAR00234, EC 3.1.2.2
   7-hexadecenoyl-CoA + H2O => 7-palmitoleic acid + CoA + H+  (cytosol)
   Genes: ACOT7 or ACOT2 or BAAT or ACOT4 or ACOT1 or ACOT6

12. MAR00238, EC 3.1.2.2
   H2O + heptadecanoyl-CoA => CoA + H+ + margaric acid  (cytosol)
   Genes: ACOT7 or ACOT2 or BAAT or ACOT4 or ACOT1 or ACOT6

13. MAR00242, EC 3.1.2.2
   (10Z)-heptadecenoyl-CoA + H2O => (10Z)-heptadecenoic acid + CoA + H+  (cytosol)
   Genes: ACOT7 or ACOT2 or BAAT or ACOT4 or ACOT1 or ACOT6

14. MAR00246, EC 3.1.2.2
   9-heptadecenoyl-CoA + H2O => 9-heptadecylenic acid + CoA + H+  (cytosol)
   Genes: ACOT7 or ACOT2 or BAAT or ACOT4 or ACOT1 or ACOT6

15. MAR00250, EC 3.1.2.2
   H2O + stearoyl-CoA => CoA + H+ + stearate  (cytosol)
   Genes: ACOT7 or ACOT2 or BAAT or ACOT4 or ACOT1 or ACOT6
   Evidence: PMID 10092594, 9153233, 16103133, 16940157, 16103133, 16940157, 10578051, 16103133, 16940157, 16103133, 16940157, 16103133, 16940157, 16940157

16. MAR00256, EC 3.1.2.2
   (13Z)-octadecenoyl-CoA + H2O => (13Z)-octadecenoic acid + CoA + H+  (cytosol)
   Genes: ACOT7 or ACOT2 or BAAT or ACOT4 or ACOT1 or ACOT6

17. MAR00260, EC 3.1.2.2
   cis-vaccenoyl-CoA + H2O => cis-vaccenic acid + CoA + H+  (cytosol)
   Genes: ACOT7 or ACOT2 or BAAT or ACOT4 or ACOT1 or ACOT6

18. MAR00264, EC 3.1.2.2
   H2O + oleoyl-CoA => CoA + H+ + oleate  (cytosol)
   Genes: ACOT7 or ACOT2 or BAAT or ACOT4 or ACOT1 or ACOT6

19. MAR00268, EC 3.1.2.2
   (9E)-octadecenoyl-CoA + H2O => CoA + elaidate + H+  (cytosol)
   Genes: ACOT7 or ACOT2 or BAAT or ACOT4 or ACOT1 or ACOT6

20. MAR00272, EC 3.1.2.2
   (7Z)-octadecenoyl-CoA + H2O => (7Z)-octadecenoic acid + CoA + H+  (cytosol)
   Genes: ACOT7 or ACOT2 or BAAT or ACOT4 or ACOT1 or ACOT6

21. MAR00276, EC 3.1.2.2
   (6Z,9Z)-octadecadienoyl-CoA + H2O => (6Z,9Z)-octadecadienoic acid + CoA + H+  (cytosol)
   Genes: ACOT7 or ACOT2 or BAAT or ACOT4 or ACOT1 or ACOT6

22. MAR00280, EC 3.1.2.2
   H2O + nonadecanoyl-CoA => CoA + H+ + nonadecylic acid  (cytosol)
   Genes: ACOT7 or ACOT2 or BAAT or ACOT4 or ACOT1 or ACOT6

23. MAR00284, EC 3.1.2.2
   eicosanoyl-CoA + H2O => CoA + eicosanoate + H+  (cytosol)
   Genes: ACOT7 or ACOT2 or BAAT or ACOT4 or ACOT1 or ACOT6
   Evidence: PMID 10092594, 9153233, 16103133, 16940157, 16103133, 16940157, 10578051, 16103133, 16940157, 16103133, 16940157, 16103133, 16940157, 16940157

24. MAR00290, EC 3.1.2.2
   (13Z)-eicosenoyl-CoA + H2O => (13Z)-eicosenoic acid + CoA + H+  (cytosol)
   Genes: ACOT7 or ACOT2 or BAAT or ACOT4 or ACOT1 or ACOT6

25. MAR00294, EC 3.1.2.2
   (11Z)-eicosenoyl-CoA + H2O => cis-gondoic acid + CoA + H+  (cytosol)
   Genes: ACOT7 or ACOT2 or BAAT or ACOT4 or ACOT1 or ACOT6

26. MAR00298, EC 3.1.2.2
   9-eicosenoyl-CoA + H2O => 9-eicosenoic acid + CoA + H+  (cytosol)
   Genes: ACOT7 or ACOT2 or BAAT or ACOT4 or ACOT1 or ACOT6

27. MAR00302, EC 3.1.2.2
   (8Z,11Z)-eicosadienoyl-CoA + H2O => 8,11-eicosadienoic acid + CoA + H+  (cytosol)
   Genes: ACOT7 or ACOT2 or BAAT or ACOT4 or ACOT1 or ACOT6

28. MAR00306, EC 3.1.2.2
   (5Z,8Z,11Z)-eicosatrienoyl-CoA + H2O => CoA + H+ + mead acid  (cytosol)
   Genes: ACOT7 or ACOT2 or BAAT or ACOT4 or ACOT1 or ACOT6

29. MAR00310, EC 3.1.2.2
   H2O + heneicosanoyl-CoA => CoA + H+ + henicosanoic acid  (cytosol)
   Genes: ACOT7 or ACOT2 or BAAT or ACOT4 or ACOT1 or ACOT6

30. MAR00314, EC 3.1.2.2
   docosanoyl-CoA + H2O => behenic acid + CoA + H+  (cytosol)
   Genes: ACOT7 or ACOT2 or BAAT or ACOT4 or ACOT1 or ACOT6
   Evidence: PMID 10092594, 9153233, 16103133, 16940157, 16103133, 16940157, 10578051, 16103133, 16940157, 16103133, 16940157, 16103133, 16940157, 16940157

31. MAR00320, EC 3.1.2.2
   (13Z)-docosenoyl-CoA + H2O => cis-erucic acid + CoA + H+  (cytosol)
   Genes: ACOT7 or ACOT2 or BAAT or ACOT4 or ACOT1 or ACOT6

32. MAR00324, EC 3.1.2.2
   (11Z)-docosenoyl-CoA + H2O => cis-cetoleic acid + CoA + H+  (cytosol)
   Genes: ACOT7 or ACOT2 or BAAT or ACOT4 or ACOT1 or ACOT6

33. MAR00328, EC 3.1.2.2
   H2O + tricosanoyl-CoA => CoA + H+ + tricosanoic acid  (cytosol)
   Genes: ACOT7 or ACOT2 or BAAT or ACOT4 or ACOT1 or ACOT6

34. MAR00332, EC 3.1.2.2
   H2O + tetracosanoyl-CoA => CoA + H+ + lignocerate  (cytosol)
   Genes: ACOT7 or ACOT2 or BAAT or ACOT4 or ACOT1 or ACOT6
   Evidence: PMID 10092594, 9153233, 16103133, 16940157, 16103133, 16940157, 10578051, 16103133, 16940157, 16103133, 16940157, 16103133, 16940157, 16940157

35. MAR00338, EC 3.1.2.2
   (15Z)-tetracosenoyl-CoA + H2O => CoA + H+ + nervonic acid  (cytosol)
   Genes: ACOT7 or ACOT2 or BAAT or ACOT4 or ACOT1 or ACOT6

36. MAR00342, EC 3.1.2.2
   H2O + hexacosanoyl-CoA => cerotic acid + CoA + H+  (cytosol)
   Genes: ACOT7 or ACOT2 or BAAT or ACOT4 or ACOT1 or ACOT6

37. MAR00346, EC 3.1.2.2
   H2O + hexacosenoyl-CoA => CoA + H+ + ximenic acid  (cytosol)
   Genes: ACOT7 or ACOT2 or BAAT or ACOT4 or ACOT1 or ACOT6

38. MAR00350, EC 3.1.2.2
   H2O + linolenoyl-CoA => CoA + H+ + linolenate  (cytosol)
   Genes: ACOT7 or ACOT2 or BAAT or ACOT4 or ACOT1 or ACOT6

39. MAR00354, EC 3.1.2.2
   (6Z,9Z,12Z,15Z)-octadecatetraenoyl-CoA + H2O => CoA + H+ + stearidonic acid  (cytosol)
   Genes: ACOT7 or ACOT2 or BAAT or ACOT4 or ACOT1 or ACOT6

40. MAR00358, EC 3.1.2.2
   (8Z,11Z,14Z,17Z)-eicosatetraenoyl-CoA + H2O => CoA + H+ + omega-3-arachidonic acid  (cytosol)
   Genes: ACOT7 or ACOT2 or BAAT or ACOT4 or ACOT1 or ACOT6

41. MAR00362, EC 3.1.2.2
   (5Z,8Z,11Z,14Z,17Z)-eicosapentaenoyl-CoA + H2O => CoA + EPA + H+  (cytosol)
   Genes: ACOT7 or ACOT2 or BAAT or ACOT4 or ACOT1 or ACOT6

42. MAR00366, EC 3.1.2.2
   (7Z,10Z,13Z,16Z,19Z)-docosapentaenoyl-CoA + H2O => CoA + DPA + H+  (cytosol)
   Genes: ACOT7 or ACOT2 or BAAT or ACOT4 or ACOT1 or ACOT6

43. MAR00370, EC 3.1.2.2
   (9Z,12Z,15Z,18Z,21Z)-tetracosapentaenoyl-CoA + H2O => (9Z,12Z,15Z,18Z,21Z)-TPA + CoA + H+  (cytosol)
   Genes: ACOT7 or ACOT2 or BAAT or ACOT4 or ACOT1 or ACOT6

44. MAR00374, EC 3.1.2.2
   (6Z,9Z,12Z,15Z,18Z,21Z)-tetracosahexaenoyl-CoA + H2O => (6Z,9Z,12Z,15Z,18Z,21Z)-THA + CoA + H+  (cytosol)
   Genes: ACOT7 or ACOT2 or BAAT or ACOT4 or ACOT1 or ACOT6

45. MAR00378, EC 3.1.2.2
   (4Z,7Z,10Z,13Z,16Z,19Z)-docosahexaenoyl-CoA + H2O => CoA + DHA + H+  (cytosol)
   Genes: ACOT7 or ACOT2 or BAAT or ACOT4 or ACOT1 or ACOT6

46. MAR00382, EC 3.1.2.2
   (11Z,14Z,17Z)-eicosatrienoyl-CoA + H2O => (11Z,14Z,17Z)-eicosatrienoic acid + CoA + H+  (cytosol)
   Genes: ACOT7 or ACOT2 or BAAT or ACOT4 or ACOT1 or ACOT6

47. MAR00386, EC 3.1.2.2
   13,16,19-docosatrienoyl-CoA + H2O => 13,16,19-docosatrienoic acid + CoA + H+  (cytosol)
   Genes: ACOT7 or ACOT2 or BAAT or ACOT4 or ACOT1 or ACOT6

48. MAR00390, EC 3.1.2.2
   10,13,16,19-docosatetraenoyl-CoA + H2O => 10,13,16,19-docosatetraenoic acid + CoA + H+  (cytosol)
   Genes: ACOT7 or ACOT2 or BAAT or ACOT4 or ACOT1 or ACOT6

49. MAR00394, EC 3.1.2.2
   12,15,18,21-tetracosatetraenoyl-CoA + H2O => 12,15,18,21-tetracosatetraenoic acid + CoA + H+  (cytosol)
   Genes: ACOT7 or ACOT2 or BAAT or ACOT4 or ACOT1 or ACOT6

50. MAR00398, EC 3.1.2.2
   H2O + linoleoyl-CoA => CoA + H+ + linoleate  (cytosol)
   Genes: ACOT7 or ACOT2 or BAAT or ACOT4 or ACOT1 or ACOT6

51. MAR00402, EC 3.1.2.2
   gamma-linolenoyl-CoA + H2O => CoA + gamma-linolenate + H+  (cytosol)
   Genes: ACOT7 or ACOT2 or BAAT or ACOT4 or ACOT1 or ACOT6

52. MAR00406, EC 3.1.2.2
   dihomo-gamma-linolenoyl-CoA + H2O => CoA + dihomo-gamma-linolenate + H+  (cytosol)
   Genes: ACOT7 or ACOT2 or BAAT or ACOT4 or ACOT1 or ACOT6

53. MAR00410, EC 3.1.2.2
   arachidonyl-CoA + H2O => arachidonate + CoA + H+  (cytosol)
   Genes: ACOT7 or ACOT2 or BAAT or ACOT4 or ACOT1 or ACOT6

54. MAR00414, EC 3.1.2.2
   (7Z,10Z,13Z,16Z)-docosatetraenoyl-CoA + H2O => adrenic acid + CoA + H+  (cytosol)
   Genes: ACOT7 or ACOT2 or BAAT or ACOT4 or ACOT1 or ACOT6

55. MAR00418, EC 3.1.2.2
   (9Z,12Z,15Z,18Z)-tetracosatetraenoyl-CoA + H2O => (9Z,12Z,15Z,18Z)-TTA + CoA + H+  (cytosol)
   Genes: ACOT7 or ACOT2 or BAAT or ACOT4 or ACOT1 or ACOT6

56. MAR00422, EC 3.1.2.2
   (6Z,9Z,12Z,15Z,18Z)-tetracosapentaenoyl-CoA + H2O => (6Z,9Z,12Z,15Z,18Z)-TPA + CoA + H+  (cytosol)
   Genes: ACOT7 or ACOT2 or BAAT or ACOT4 or ACOT1 or ACOT6

57. MAR00426, EC 3.1.2.2
   (4Z,7Z,10Z,13Z,16Z)-docosapentaenoyl-CoA + H2O => (4Z,7Z,10Z,13Z,16Z)-DPA + CoA + H+  (cytosol)
   Genes: ACOT7 or ACOT2 or BAAT or ACOT4 or ACOT1 or ACOT6

58. MAR00430, EC 3.1.2.2
   (11Z,14Z)-eicosadienoyl-CoA + H2O => (11Z,14Z)-eicosadienoic acid + CoA + H+  (cytosol)
   Genes: ACOT7 or ACOT2 or BAAT or ACOT4 or ACOT1 or ACOT6

59. MAR00434, EC 3.1.2.2
   (13Z,16Z)-docosadienoyl-CoA + H2O => (13Z,16Z)-docosadienoic acid + CoA + H+  (cytosol)
   Genes: ACOT7 or ACOT2 or BAAT or ACOT4 or ACOT1 or ACOT6

60. MAR00438, EC 3.1.2.2
   10,13,16-docosatrienoyl-CoA + H2O => 10,13,16-docosatriynoic acid + CoA + H+  (cytosol)
   Genes: ACOT7 or ACOT2 or BAAT or ACOT4 or ACOT1 or ACOT6

61. MAR03475, EC 3.1.2.27
   acetyl-CoA + H2O => acetate + CoA + H+  (peroxisome)
   Genes: ACOT8
   Evidence: PMID 10092594, 16756494 Closed in the default model.

62. MAR03477
   formyl-CoA + H2O => CoA + formate + H+  (cytosol)
   Evidence: PMID 9166898

Subsystem: Acyl-CoA hydrolysis